# Propanoate metabolism - Stutzerimonas stutzeri ATCC 17588 = LMG 11199
KEGG pathway psz00640
Organism: Stutzerimonas stutzeri ATCC 17588 = LMG 11199 (Prokaryotes > Bacteria > other Gammaproteobacteria > Stutzerimonas)
Genes are placed on KEGG's reference pathway by orthology. The organism may not use every step.
Class: Metabolism > Carbohydrate metabolism

## Methylcitrate cycle (module M00982, complete in this genome)
Step 1: Oxaloacetate + Propanoyl-CoA <=> 2-Methylcitrate. 2-Methylcitrate + CoA <=> Propanoyl-CoA + Oxaloacetate + H2O (R00931, EC 2.3.3.5). Catalysed by 2-methylcitrate synthase: prpC (PSTAB_1935).
Step 2: 2-Methylcitrate => 2-Methyl-trans-aconitate. 2-Methylcitrate <=> 2-Methyl-trans-aconitate + H2O (R11263, EC 4.2.1.117). Catalysed by 2-methylcitrate dehydratase (2-methyl-trans-aconitate forming): acnD (PSTAB_1936).
Step 3: 2-Methyl-trans-aconitate <=> (Z)-But-2-ene-1,2,3-tricarboxylate (R11264, EC 5.3.3.-). Catalysed by 2-methylaconitate isomerase: PSTAB_1937.
Step 4: (Z)-But-2-ene-1,2,3-tricarboxylate <=> (2S,3R)-3-Hydroxybutane-1,2,3-tricarboxylate. (2S,3R)-3-Hydroxybutane-1,2,3-tricarboxylate <=> (Z)-But-2-ene-1,2,3-tricarboxylate + H2O (R04425, EC 4.2.1.99). Catalysed by aconitate hydratase 2 / 2-methylisocitrate dehydratase: acnB (PSTAB_1946).
Step 5: (2S,3R)-3-Hydroxybutane-1,2,3-tricarboxylate <=> Succinate. (2S,3R)-3-Hydroxybutane-1,2,3-tricarboxylate <=> Pyruvate + Succinate (R00409, EC 4.1.3.30). Catalysed by methylisocitrate lyase: bcpA (PSTAB_1934).
Step 6: Succinate => Fumarate. Quinone + Succinate <=> Hydroquinone + Fumarate (R02164, EC 1.3.5.1). Catalysed by succinate dehydrogenase flavoprotein subunit: sdhA (PSTAB_1770); succinate dehydrogenase iron-sulfur subunit: sdhB (PSTAB_1771); succinate dehydrogenase cytochrome b subunit: sdhC (PSTAB_1768); succinate dehydrogenase membrane anchor subunit: sdhD (PSTAB_1769).
Step 7: Fumarate => (S)-Malate. (S)-Malate <=> Fumarate + H2O (R01082, EC 4.2.1.2). Catalysed by fumarate hydratase, class I: fumA (PSTAB_1051); fumarate hydratase, class II: fumC (PSTAB_1591).
Step 8: (S)-Malate => Oxaloacetate. (S)-Malate + Quinone <=> Oxaloacetate + Hydroquinone (R00361, EC 1.1.5.4). Catalysed by malate dehydrogenase (quinone): mqoB (PSTAB_1005).

## Further reactions
* Propanoyl-CoA <=> Propenoyl-CoA. Electron-transferring flavoprotein + Propanoyl-CoA <=> Reduced electron-transferring flavoprotein + Propenoyl-CoA (R04432, EC 1.3.8.1). Catalysed by butyryl-CoA dehydrogenase: PSTAB_1812.
* Propenoyl-CoA <=> 3-Hydroxypropionyl-CoA. 3-Hydroxypropionyl-CoA <=> Propenoyl-CoA + H2O (R03045, EC 4.2.1.17). Catalysed by enoyl-CoA hydratase: PSTAB_1820; 3-hydroxyacyl-CoA dehydrogenase / enoyl-CoA hydratase / 3-hydroxybutyryl-CoA epimerase / enoyl-CoA isomerase: faoA (PSTAB_1620).
* 3-Oxopropanoate => Acetyl-CoA. 3-Oxopropanoate + CoA + NAD+ <=> Acetyl-CoA + CO2 + NADH + H+ (R00705, EC 1.2.1.18, 1.2.1.27). Catalysed by malonate-semialdehyde dehydrogenase (acetylating) / methylmalonate-semialdehyde dehydrogenase: mmsA (PSTAB_0531), mmsA (PSTAB_1821).
* 3-Oxopropanoate => Acetyl-CoA. 3-Oxopropanoate + CoA + NADP+ <=> Acetyl-CoA + CO2 + NADPH + H+ (R00706, EC 1.2.1.18). Catalysed by malonate-semialdehyde dehydrogenase (acetylating) / methylmalonate-semialdehyde dehydrogenase: mmsA.
* Propanoyl-CoA <=> Propionyladenylate. Propionyladenylate + CoA <=> AMP + Propanoyl-CoA (R00926, EC 6.2.1.1). Catalysed by acetyl-CoA synthetase: acsA (PSTAB_1617).
* Propionyladenylate <=> Propanoate. ATP + Propanoate <=> Diphosphate + Propionyladenylate (R01354, EC 6.2.1.1). Catalysed by acetyl-CoA synthetase: acsA.
* Propanoyl phosphate <=> Propanoyl-CoA. Propanoyl-CoA + Orthophosphate <=> Propanoyl phosphate + CoA (R00921, EC 2.3.1.8). Catalysed by phosphate acetyltransferase: PSTAB_1030.
* Enzyme N6-(dihydrolipoyl)lysine => Enzyme N6-(lipoyl)lysine. Enzyme N6-(dihydrolipoyl)lysine + NAD+ <=> Enzyme N6-(lipoyl)lysine + NADH + H+ (R07618, EC 1.8.1.4). Catalysed by dihydrolipoyl dehydrogenase: lpdG (PSTAB_1774).
* Propanoate <=> Propanoyl phosphate. ATP + Propanoate <=> ADP + Propanoyl phosphate (R01353, EC 2.7.2.1). Catalysed by acetate kinase: PSTAB_1031.
* Propenoyl-CoA => Propanoyl-CoA. Propanoyl-CoA + NADP+ <=> Propenoyl-CoA + NADPH + H+ (R00919, EC 1.3.1.-). Catalysed by acrylyl-CoA reductase (NADPH): PSTAB_2123.
* 3-Oxopropanoate <=> beta-Alanine. L-Alanine + 3-Oxopropanoate <=> Pyruvate + beta-Alanine (R00907, EC 2.6.1.18). Catalysed by beta-alanine--pyruvate transaminase: PSTAB_0054.
* Acetyl-CoA => Malonyl-CoA. ATP + Acetyl-CoA + HCO3- <=> ADP + Orthophosphate + Malonyl-CoA (R00742, EC 6.4.1.2). Catalysed by acetyl-CoA carboxylase, biotin carboxylase subunit: accC (PSTAB_3320); acetyl-CoA carboxylase carboxyl transferase subunit alpha: accA (PSTAB_1457); acetyl-CoA carboxylase carboxyl transferase subunit beta: accD (PSTAB_1678); acetyl-CoA carboxylase biotin carboxyl carrier protein: accB (PSTAB_3319).
* (S)-Methylmalonate semialdehyde => Propanoyl-CoA. (S)-Methylmalonate semialdehyde + CoA + NAD+ <=> Propanoyl-CoA + CO2 + NADH + H+ (R00935, EC 1.2.1.27). Catalysed by malonate-semialdehyde dehydrogenase (acetylating) / methylmalonate-semialdehyde dehydrogenase: mmsA.
* Succinate <=> Succinyl-CoA. ATP + Succinate + CoA <=> ADP + Orthophosphate + Succinyl-CoA (R00405, EC 6.2.1.5). Catalysed by succinyl-CoA synthetase alpha subunit: sucC (PSTAB_1776); succinyl-CoA synthetase beta subunit: sucC (PSTAB_1775).

## Compounds on the reference map, across all species
Acetyl-CoA; Succinate; Thiamin diphosphate; Malonyl-CoA; Succinyl-CoA; beta-Alanine; Propanoyl-CoA; 2-Oxobutanoate; Glycerone phosphate; Propanoate; (S)-Lactate; 3-Oxopropanoate; (S)-Lactaldehyde; Propanal; Acrylic acid; Methylglyoxal; Propane-1,2-diol; (S)-Methylmalonyl-CoA; Propynoate; Lactoyl-CoA; Propenoyl-CoA; 3-Hydroxypropanoate; (R)-Methylmalonyl-CoA; Methylmalonate; 2-Methylcitrate; beta-Alanyl-CoA; Propanoyl phosphate; (Z)-But-2-ene-1,2,3-tricarboxylate; (2S,3R)-3-Hydroxybutane-1,2,3-tricarboxylate; Hydroxyacetone; 3-Hydroxypropionyl-CoA; Propane-1-ol; Propionyladenylate; 2-Hydroxybutanoic acid; 3-Oxopropionyl-CoA; (S)-Methylmalonate semialdehyde; Enzyme N6-(lipoyl)lysine; Enzyme N6-(dihydrolipoyl)lysine; 2-(alpha-Hydroxypropyl)thiamine diphosphate; Enzyme N6-(S-propyldihydrolipoyl)lysine; 2-Methyl-trans-aconitate

## Modules complete in this genome
* Methylcitrate cycle (M00982)

## Related pathways
* Glycolysis / Gluconeogenesis; Citrate cycle (TCA cycle); Glycine, serine and threonine metabolism; Cysteine and methionine metabolism; Valine, leucine and isoleucine degradation; beta-Alanine metabolism; Pyruvate metabolism; C5-Branched dibasic acid metabolism; Pantothenate and CoA biosynthesis
